EMBL GEMs Staphylococcus succinus 14BME20: Citric Acid Cycle
Organism: Staphylococcus succinus 14BME20
10 reactions and 14 genes.
The model file names no subsystems; reactions are grouped by the subsystem or pathway that their identifiers have in BiGG, VMH, KEGG or MetaCyc, so a group may be only a fragment of its pathway.

reaction | equation | compartment | EC | gene rule | PMID
Oxoglutarate dehydrogenase (dihydrolipoamide S-succinyltransferase) | Coenzyme A + S Succinyldihydrolipoamide → Succinyl-CoA + Dihydrolipoamide | cytosol | 2.3.1.61 | WP_073504459.1 | -
Succinyl-CoA synthetase (ADP-forming) | ATP + Coenzyme A + Succinate ⇌ ADP + Phosphate + Succinyl-CoA | cytosol | 6.2.1.5 | WP_073504605.1 and WP_073504606.1 | -
Fumarase | Fumarate + H2O ⇌ L-Malate | cytosol | 4.2.1.2 | fumC | -
Malate dehydrogenase | L-Malate + Nicotinamide adenine dinucleotide ⇌ H+ + Nicotinamide adenine dinucleotide - reduced + Oxaloacetate | cytosol | 1.1.1.37 | WP_073504901.1 or WP_073505452.1 | -
Citrate synthase | Acetyl-CoA + H2O + Oxaloacetate → Citrate + Coenzyme A + H+ | cytosol | 2.3.3.3 | WP_073504235.1 | -
Aconitase | Citrate ⇌ Isocitrate | cytosol | 4.2.1.3 | WP_073504544.1 | -
Isocitrate dehydrogenase (NADP) | Isocitrate + Nicotinamide adenine dinucleotide phosphate ⇌ 2-Oxoglutarate + CO2 + Nicotinamide adenine dinucleotide phosphate - reduced | cytosol | 1.1.1.42 | WP_069823850.1 | -
Malate dehydrogenase (ubiquinone 8 as acceptor) | L-Malate + Ubiquinone-8 → Oxaloacetate + Ubiquinol-8 | cytosol | - | WP_073505663.1 | -
Malate dehydrogenase (menaquinone 8 as acceptor) | L-Malate + Menaquinone 8 → Menaquinol 8 + Oxaloacetate | cytosol | - | WP_073505382.1 | -
Succinate dehydrogenase | Flavin adenine dinucleotide reduced + Fumarate → Flavin adenine dinucleotide oxidized + Succinate | cytosol | 1.3.5.1 | WP_073504671.1 and WP_073504672.1 and WP_073504673.1 | -